genome2 (anttonalberdi/metadeep): 5-aminoimidazole ribonucleotide biosynthesis I
Organism: an organism or community that the file does not name
5 reactions and 6 genes.
The model file names no subsystems; reactions are grouped by the subsystem or pathway that their identifiers have in BiGG, VMH, KEGG or MetaCyc, so a group may be only a fragment of its pathway.

- 5-phospho-α-D-ribose 1-diphosphate + L-glutamine + H2O -> 5-phospho-β-D-ribosylamine + diphosphate + L-glutamate in the cytosol. amidophosphoribosyltransferase, encoded by (NODE_130_length_98291_cov_46.737153_36) or (NODE_92_length_115583_cov_42.311647_48).
- 5-phospho-β-D-ribosylamine + ATP + glycine -> H+ + ADP + phosphate + N1-(5-phospho-β-D-ribosyl)glycinamide in the cytosol. phosphoribosylamine—glycine ligase, encoded by NODE_685_length_40192_cov_55.029549_24.
- an N10-formyltetrahydrofolate + N1-(5-phospho-β-D-ribosyl)glycinamide -> a tetrahydrofolate + N2-formyl-N1-(5-phospho-β-D-ribosyl)glycinamide + H+ in the cytosol. phosphoribosylglycinamide formyltransferase 1, encoded by NODE_685_length_40192_cov_55.029549_23.
- ATP + N2-formyl-N1-(5-phospho-β-D-ribosyl)glycinamide + L-glutamine + H2O -> H+ + L-glutamate + ADP + phosphate + 2-(formamido)-N1-(5-phospho-β-D-ribosyl)acetamidine in the cytosol. phosphoribosylformylglycinamide synthetase, encoded by NODE_91_length_116321_cov_56.815148_106.
- ATP + 2-(formamido)-N1-(5-phospho-β-D-ribosyl)acetamidine -> H+ + ADP + phosphate + 5-amino-1-(5-phospho-β-D-ribosyl)imidazole in the cytosol. phosphoribosylformylglycinamide cyclo-ligase, encoded by NODE_685_length_40192_cov_55.029549_22.